AGORA2 Enterococcus faecalis Ned10: Phenylalanine metabolism
Organism: Enterococcus faecalis Ned10
11 reactions and 12 genes.

reaction | equation | compartment | EC | gene rule | PMID
DDPA: 3-deoxy-D-arabino-heptulosonate 7-phosphate synthetase | D-Erythrose 4-phosphate + Water + Phosphoenolpyruvate → 2-Dehydro-3-deoxy-D-arabino-heptonate 7-phosphate + hydrogenphosphate | cytosol | 4.1.2.15 | unknown genes and UM7_RS11415 | -
DHQS: 3-dehydroquinate synthase | 2-Dehydro-3-deoxy-D-arabino-heptonate 7-phosphate → 3-Dehydroquinate + hydrogenphosphate | cytosol | 4.2.3.4 | UM7_RS11420 | -
DHQTi: 3-dehydroquinate dehydratase, irreversible | 3-Dehydroquinate → 3-Dehydroshikimate + Water | cytosol | 4.2.1.10 | UM7_RS12210 | -
SHK3Dr: shikimate dehydrogenase | 3-Dehydroshikimate + proton + Nicotinamide adenine dinucleotide phosphate - reduced ⇌ Nicotinamide adenine dinucleotide phosphate + Shikimate | cytosol | 1.1.1.25 | UM7_RS11410 | -
SHKK: shikimate kinase | ATP + Shikimate → ADP + proton + Shikimate 5-phosphate | cytosol | 2.7.1.71 | 1158657.3.1454_1.peg | -
PSCVT: 3-phosphoshikimate 1-carboxyvinyltransferase | Phosphoenolpyruvate + Shikimate 5-phosphate ⇌ 5-O-(1-Carboxyvinyl)-3-phosphoshikimate + hydrogenphosphate | cytosol | 2.5.1.19 | 1158657.3.1453.peg | -
CHORS: chorismate synthase | 5-O-(1-Carboxyvinyl)-3-phosphoshikimate → chorismate + hydrogenphosphate | cytosol | 4.2.3.5 | 1158657.3.1451.peg | -
CHORM: chorismate mutase | chorismate → Prephenate | cytosol | 5.4.99.5 | 1158657.3.266_10.peg | -
LARGNAT: L-arogenate:2-oxoglutarate aminotransferase | L-Arogenate + Oxaloacetate ⇌ L-aspartate + Prephenate | cytosol | 2.6.1.57 | 1158657.3.161_21.peg or 1158657.3.2048_21.peg or 1158657.3.838_21.peg | -
PPNDH: prephenate dehydratase | proton + Prephenate → Carbon dioxide + Water + keto-phenylpyruvate | cytosol | 4.2.1.51 | 1158657.3.1455_13.peg | -
PHETA1: Phenylalanine Transaminase | 2-Oxoglutarate + L-phenylalanine ⇌ L-glutamate + keto-phenylpyruvate | cytosol | 2.6.1.1, 2.6.1.42, 2.6.1.5, 2.6.1.57, 2.6.1.58, 2.6.1.9 | 1158657.3.161_21.peg or 1158657.3.2048_21.peg or 1158657.3.838_21.peg | -

Genes: 1158657.3.266_10.peg, 1158657.3.1451.peg, UM7_RS11415, UM7_RS11420, UM7_RS12210, 1158657.3.161_21.peg, 1158657.3.2048_21.peg, 1158657.3.838_21.peg, 1158657.3.1455_13.peg, 1158657.3.1453.peg, UM7_RS11410, 1158657.3.1454_1.peg